SRR9222338.asm1 (Gibbons-Lab/2021_microbiome_course_data): Central Metabolism
Organism: an organism or community that the file does not name
8 reactions and 14 genes.
The model file names no subsystems; reactions are grouped by the subsystem or pathway that their identifiers have in BiGG, VMH, KEGG or MetaCyc, so a group may be only a fragment of its pathway.

- 3-Hydroxypropanal + H+ + NADH <=> 1,3-Propanediol + NAD+ in the cytosol. 1,3-propanediol dehydrogenase (EC 1.1.1.202), encoded by k79_1261_1 or k79_4341_2.
- FAD + Glycerol 3-phosphate <=> Dihydroxyacetone phosphate + FADH2 in the cytosol. Glycerol-3-phosphate dehydrogenase (FAD) (EC 1.1.5.3, 1.1.99.5), encoded by k79_629_197.
- Butanoyl-CoA <=> Isobutyryl-CoA in the cytosol. Isobutyryl-CoA mutase (EC 5.4.99.13), encoded by k79_2449_1.
- Myo-Inositol + NAD+ => 2-Inosose + H+ + NADH in the cytosol. Inositol 2-dehydrogenase (EC 1.1.1.18), no gene assigned.
- Acetoacetate + Succinyl-CoA <=> Acetoacetyl-CoA + Succinate in the cytosol. 3-oxoacid CoA-transferase (Succinyl-CoA: acetoacetate) (EC 2.8.3.5), encoded by k79_1174_28 or (k79_3465_100 and k79_3465_109).
- 2 H+ [periplasm] + Menaquinone 8 [cytosol] + Succinate [cytosol] => Fumarate [cytosol] + 2 H+ [cytosol] + Menaquinol 8 [cytosol]. Fumarate reductase / succinate dehydrogenase (irreversible) (periplasmic, membrane potential dissipating), encoded by k79_4105_24 or (k79_3465_40 and k79_3465_41 and k79_3465_42).
- ATP + Phosphate + Pyruvate => AMP + H+ + Phosphoenolpyruvate + Diphosphate in the cytosol. Pyruvate,phosphate dikinase. (EC 2.7.9.1), encoded by k79_140_15 or k79_3518_2.
- Vinylacetyl-CoA <=> Crotonoyl-CoA in the cytosol. Vinylacetyl-CoA Delta-isomerase (EC 5.3.3.3), encoded by k79_1174_30.

Genes: k79_1261_1, k79_4341_2, k79_4105_24, k79_3465_40, k79_3465_41, k79_3465_42, k79_629_197, k79_2449_1, k79_1174_28, k79_3465_100, k79_3465_109, k79_140_15, k79_3518_2, k79_1174_30